Pathway: Ribosome biogenesis in eukaryotes - Hydrogenophaga sp. BPS33
KEGG pathway hyn03008
Organism: Hydrogenophaga sp. BPS33 (Prokaryotes > Bacteria > Betaproteobacteria > Hydrogenophaga)
Derived from the reference map by orthology, which does not show that the pathway is active here.
Class: Genetic Information Processing > Translation

Genes
  F9K07_09565: ribonuclease III [K03685; EC 3.1.26.3]
  F9K07_21495: oligoribonuclease [K13288; EC 3.1.-.-]
